AGORA2 Escherichia coli P0304799 3: Arginine and proline metabolism
Organism: Escherichia coli P0304799 3
34 reactions and 29 genes.

1. 5-deoxyadenosine nuclosidase (5DOAN)
   5-Deoxyadenosine + Water => 5-deoxyribose + Adenine  (cytosol)

2. Trans-aconitate methyltransferase (ACONMT), EC 2.1.1.144
   trans-Aconitate + S-Adenosyl-L-methionine => E-3-carboxy-2-pentenedioate 6-methyl ester + S-Adenosyl-L-homocysteine  (cytosol)
   Genes: ECP03047993_RS11890
   MetaNetX MNXR441

3. acetylornithine transaminase (ACOTA), EC 2.6.1.11
   N(2)-acetyl-L-ornithine + 2-Oxoglutarate <=> 2-acetamido-5-oxopentanoate + L-glutamate  (cytosol)
   Genes: 1125651.3.4808_7.peg
   MetaNetX MNXR30610

4. glutamate 5-kinase (GLU5K), EC 2.7.2.11
   ATP + L-glutamate => ADP + L-Glutamate 5-phosphate  (cytosol)
   Genes: 1125651.3.754.peg
   MetaNetX MNXR32778

5. Glutamate-5-semialdehyde dehydrogenase, reversible (G5SDr), EC 1.2.1.41
   L-Glutamate 5-phosphate + proton + Nicotinamide adenine dinucleotide phosphate - reduced <=> L-Glutamate 5-semialdehyde + Nicotinamide adenine dinucleotide phosphate + hydrogenphosphate  (cytosol)
   Genes: 1125651.3.755.peg
   MetaNetX MNXR2454

6. ornithine transacetylase (ORNTAC), EC 2.3.1.35
   N(2)-acetyl-L-ornithine + L-glutamate <=> N-acetyl-L-glutamate(2-) + Ornithine  (cytosol)
   Genes: 1125651.3.4807.peg
   MetaNetX MNXR32051

7. acetylglutamate kinase (ACGK), EC 2.7.2.8
   N-acetyl-L-glutamate(2-) + ATP => N-acetyl-L-gamma-glutamyl phosphate(3-) + ADP  (cytosol)
   Genes: ECP03047993_RS25290
   MetaNetX MNXR382

8. Adenosylmethionine Decarboxylase (ADMDC), EC 4.1.1.50
   S-Adenosyl-L-methionine + proton => S-Adenosylmethioninamine + Carbon dioxide  (cytosol)
   Genes: ECP03047993_RS03765
   Rhea 15984; KEGG R00178; MetaNetX MNXR95455

9. allophanate hydrolase (ALPHNH), EC 3.5.1.54
   Allophanate + Water + 3 proton => 2 Carbon dioxide + 2 Ammonium  (cytosol)
   Genes: ECP03047993_RS06890 and ECP03047993_RS06885
   MetaNetX MNXR81667

10. amidase (AMID), EC 3.5.1.4
   4-Guanidinobutanamide + Water => 4-Guanidinobutanoate + Ammonium  (cytosol)
   Genes: ECP03047993_RS04475
   MetaNetX MNXR81677

11. amidase (AMID2), EC 3.5.1.4
   Water + 2-Phenylacetamide => Ammonium + phenylacetate  (cytosol)
   Genes: ECP03047993_RS04475
   MetaNetX MNXR81678

12. amidase (AMID4), EC 3.5.1.4
   Acetamide + Water => Acetate + Ammonium  (cytosol)
   Genes: ECP03047993_RS04475
   MetaNetX MNXR81680

13. amidase (AMID5), EC 3.5.1.4
   Acrylamide + Water => acrylate + Ammonium  (cytosol)
   Genes: ECP03047993_RS04475
   MetaNetX MNXR81681

14. arginine decarboxylase (ARGDC), EC 4.1.1.19
   L-arginine + proton => agmatinium(2+) + Carbon dioxide  (cytosol)
   Genes: ECP03047993_RS26110 or (ECP03047993_RS19235 or ECP03047993_RS19240)
   MetaNetX MNXR778

15. agmatinase (AGMT), EC 3.5.3.11
   agmatinium(2+) + Water => Putrescine + Urea  (cytosol)
   Genes: ECP03047993_RS19225
   MetaNetX MNXR558

16. Putrescine Transaminase (PTRCTA), EC 2.6.1.29
   2-Oxoglutarate + Putrescine => 4-Aminobutanal + L-glutamate  (cytosol)
   Genes: ECP03047993_RS20695
   MetaNetX MNXR32288

17. Arginine succinyltransferase (AST), EC 2.3.1.109
   L-arginine + Succinyl-CoA => Coenzyme A + proton + N2-Succinyl-L-arginine  (cytosol)
   Genes: ECP03047993_RS13190
   MetaNetX MNXR879

18. Succinylarginine dihydrolase (SADH), EC 2.6.1.69
   2 Water + 2 proton + N2-Succinyl-L-arginine => Carbon dioxide + 2 Ammonium + N2-Succinyl-L-ornithine  (cytosol)
   Genes: ECP03047993_RS13180
   MetaNetX MNXR84149

19. Succinylornithine transaminase (SOTA), EC 2.6.1.81
   2-Oxoglutarate + N2-Succinyl-L-ornithine => L-glutamate + N2-Succinyl-L-glutamate 5-semialdehyde  (cytosol)
   Genes: ECP03047993_RS13195
   MetaNetX MNXR32423

20. Carbamate kinase (CBMK)
   ATP + Carbon dioxide + Ammonium => ADP + Carbamoyl phosphate + 2 proton  (cytosol)
   Genes: ECP03047993_RS05995 or ECP03047993_RS04995

21. L-Erythro-4-Hydroxyglutamate:2-Oxoglutarate Aminotransferase (EHGLAT), EC 2.6.1.1
   2-Oxoglutarate + erythro-4-hydroxy-L-glutamate(1-) => 4-hydroxy-2-oxoglutarate(2-) + L-glutamate  (cytosol)
   Genes: ECP03047993_RS08595
   MetaNetX MNXR33771

22. 2-dehydro-3-deoxy-phosphogluconate aldolase (DDPGA), EC 4.1.2.14
   4-hydroxy-2-oxoglutarate(2-) <=> glyoxylate + Pyruvate  (cytosol)
   Genes: ECP03047993_RS13730 and ECP03047993_RS13730
   MetaNetX MNXR1487

23. gamma-glutamyl-gamma aminobutyric acid dehydrogenase (GGGABADr), EC 1.2.1.-
   gamma-glutamyl-gamma-butyraldehyde + Water + Nicotinamide adenine dinucleotide phosphate <=> gamma-glutamyl-gamma aminobutyric acid + 2 proton + Nicotinamide adenine dinucleotide phosphate - reduced  (cytosol)
   Genes: ECP03047993_RS10895
   MetaNetX MNXR2598

24. Gamma-glutamyl-gamma aminobutyric acid dehydrogenase, NAD (GGGABARr), EC 1.2.1.-
   gamma-glutamyl-gamma-butyraldehyde + Water + Nicotinamide adenine dinucleotide <=> gamma-glutamyl-gamma aminobutyric acid + 2 proton + Nicotinamide adenine dinucleotide - reduced  (cytosol)
   Genes: ECP03047993_RS10895
   MetaNetX MNXR85589

25. methylthioadenosine nucleosidase (MTAN), EC 3.2.2.16
   5-Methylthioadenosine + Water => 5-Methylthio-D-ribose + Adenine  (cytosol)
   Genes: ECP03047993_RS03975 and ECP03047993_RS03975
   MetaNetX MNXR3638

26. L-ProlineNADP+ 5-oxidoreductase (P5CRyr), EC 1.5.1.2
   Nicotinamide adenine dinucleotide phosphate + L-proline <=> 1-Pyrroline-5-carboxylate + 2 proton + Nicotinamide adenine dinucleotide phosphate - reduced  (cytosol)
   Genes: ECP03047993_RS05310
   MetaNetX MNXR7299

27. L-ProlineNAD+ 5-Oxidoreductase (PRO1x), EC 1.5.1.2, 1.5.99.8
   Nicotinamide adenine dinucleotide + L-proline => 1-Pyrroline-5-carboxylate + 2 proton + Nicotinamide adenine dinucleotide - reduced  (cytosol)
   Genes: ECP03047993_RS05310
   Rhea 14108; KEGG R01248; MetaNetX MNXR102303

28. Proline Dehydrogenase (PROD2), EC 1.5.-.-, 1.5.99.8
   Flavin adenine dinucleotide oxidized + L-proline => 1-Pyrroline-5-carboxylate + Flavin adenine dinucleotide reduced + proton  (cytosol)
   Genes: ECP03047993_RS09180
   KEGG R10507; MetaNetX MNXR103187

29. Proline dehydrogenase (trans-4-Hydroxy-L-proline) (PROD3), EC 1.5.99.8
   trans-4-hydroxy-L-proline + Flavin adenine dinucleotide oxidized <=> L-1-Pyrroline-3-hydroxy-5-carboxylate + Flavin adenine dinucleotide reduced + proton  (cytosol)
   Genes: ECP03047993_RS09180
   MetaNetX MNXR85051

30. Succinylglutamate desuccinylase (SGDS), EC 3.5.1.96
   Water + N2-Succinyl-L-glutamate => L-glutamate + Succinate  (cytosol)
   Genes: ECP03047993_RS13175
   MetaNetX MNXR32394

31. Glutathionylspermidine amidase (GSPMDA), EC 3.5.1.78
   Glutathionylspermidine + Water => Reduced glutathione + Spermidine  (cytosol)
   Genes: ECP03047993_RS20235
   MetaNetX MNXR2822

32. Glutathionylspermidine synthetase (GSPMDS), EC 6.3.1.8
   ATP + Reduced glutathione + Spermidine => ADP + Glutathionylspermidine + proton + hydrogenphosphate  (cytosol)
   Genes: ECP03047993_RS20235
   MetaNetX MNXR2823

33. Spermidine acetyltransferase (SPMDAT1), EC 2.3.1.57
   Acetyl-CoA + Spermidine => N(1)-acetylspermidinium(2+) + Coenzyme A + proton  (cytosol)
   Genes: ECP03047993_RS12070
   MetaNetX MNXR104491

34. Spermidine acetyltransferase (N8) (SPMDAT2), EC 2.3.1.57, 2.6.1.29
   Acetyl-CoA + Spermidine => Coenzyme A + proton + N(8)-acetylspermidinium(2+)  (cytosol)
   Genes: ECP03047993_RS12070
   MetaNetX MNXR104492